One subsystem of AGORA2 Escherichia coli 2850750, a genome-scale metabolic model of Escherichia coli 2850750, version 2.01: 16 reactions and 19 genes.

1. 3,4-Dihydroxy-2-butanone-4-phosphate synthase, EC 4.1.99.12
   D-ribulose 5-phosphate(2-) → 3,4-dihydroxy-2-butanone 4-phosphate + Formate + proton  (cytosol)
   Genes: 1116019.3.3647_6.peg

2. riboflavin synthase, EC 2.5.1.9
   4-(1-D-Ribitylamino)-5-aminouracil + 3,4-dihydroxy-2-butanone 4-phosphate → 6,7-Dimethyl-8-(1-D-ribityl)lumazine + 2 Water + hydrogenphosphate  (cytosol)
   Genes: 1116019.3.628_8.peg

3. riboflavin synthase, EC 2.5.1.9
   2 6,7-Dimethyl-8-(1-D-ribityl)lumazine → 4-(1-D-Ribitylamino)-5-aminouracil + Riboflavin  (cytosol)
   Genes: 1116019.3.2138_10.peg

4. CTP:riboflavin 5-phosphotransferase
   CTP + Riboflavin ⇌ CDP + FMN + proton  (cytosol)
   Genes: WP_001297158.1

5. Acid Phosphatase (FMN), EC 3.1.3.2
   FMN + Water → hydrogenphosphate + Riboflavin  (cytosol)
   Genes: WP_000114234.1

6. Riboflavin Kinase, EC 2.7.1.26
   ATP + Riboflavin → ADP + FMN + proton  (cytosol)
   Genes: 1116019.3.222_19_17.peg

7. FMN Adenylyltransferase, EC 2.7.7.2
   ATP + FMN + proton → Flavin adenine dinucleotide oxidized + Diphosphate  (cytosol)
   Genes: 1116019.3.222_19_17.peg

8. FMN reductase, EC 1.5.1.29
   FMN + proton + Nicotinamide adenine dinucleotide - reduced → Reduced FMN + Nicotinamide adenine dinucleotide  (cytosol)
   Genes: WP_001028095.1 or EC2850750_RS06385

9. diaminohydroxyphosphoribosylaminopryrimidine deaminase (25drapp), EC 3.5.4.26
   2,5-Diamino-6-(ribosylamino)-4-(3H)-pyrimidinone 5-phosphate + Water + proton → 5-Amino-6-(5-phosphoribosylamino)uracil + Ammonium  (cytosol)
   Genes: 1116019.3.627_2_5.peg

10. 5-amino-6-(5-phosphoribosylamino)uracil reductase, EC 1.1.1.193
   5-Amino-6-(5-phosphoribosylamino)uracil + proton + Nicotinamide adenine dinucleotide phosphate - reduced → 5-Amino-6-(5-phosphoribitylamino)uracil + Nicotinamide adenine dinucleotide phosphate  (cytosol)
   Genes: 1116019.3.627_2_5.peg

11. pyrimidine phosphatase, EC 3.1.3.-
   5-Amino-6-(5-phosphoribitylamino)uracil + Water → 4-(1-D-Ribitylamino)-5-aminouracil + hydrogenphosphate  (cytosol)
   Genes: WP_001388000.1

12. Ferroxidase, EC 1.16.3.1
   4 Fe2+ + 4 proton + O2 → 4 Fe3+ + 2 Water  (cytosol)
   Genes: EC2850750_RS05645

13. GTP cyclohydrolase II, EC 3.5.4.25
   GTP + 3 Water → 2,5-Diamino-6-hydroxy-4-(5-phosphoribosylamino)-pyrimidine + Formate + 2 proton + Diphosphate  (cytosol)
   Genes: 1116019.3.1625.peg

14. diaminohydroxyphosphoribosylaminopyrimidine deaminase, EC 3.5.4.26
   2,5-Diamino-6-hydroxy-4-(5-phosphoribosylamino)-pyrimidine + Water + proton → 5-Amino-6-(5-phosphoribosylamino)uracil + Ammonium  (cytosol)
   Genes: (EC2850750_RS03205 and EC2850750_RS03205) or (EC2850750_RS17305 or WP_001295158.1)

15. GTP diphosphokinase, EC 2.7.6.5
   ATP + GTP → AMP + Guanosine 3-diphosphate 5-triphosphate + proton  (cytosol)
   Genes: EC2850750_RS16665 or EC2850750_RS21800

16. 5-Nucleotidase (dTMP), EC 3.1.3.35, 3.1.3.5, 3.1.3.89
   Water + NMN → hydrogenphosphate + N-Ribosylnicotinamide  (cytosol)
   Genes: EC2850750_RS03555 or EC2850750_RS23960

Subsystem: Vitamin B2 metabolism